cels_275_mmc8 (chan-csu/OptForce_Bdoh): Pyruvate metabolism
Organism: an organism or community that the file does not name
6 reactions and 14 genes.
The model file names no subsystems; reactions are grouped by the subsystem or pathway that their identifiers have in BiGG, VMH, KEGG or MetaCyc, so a group may be only a fragment of its pathway.

1. (S)-Malate:NADP+ oxidoreductase(oxaloacetate-decarboxylating) (rxn00161_c0), EC 1.1.1.40
   L-Malate + NADP -> Pyruvate + CO2 + NADPH  (cytosol)
   Genes: (CAETHG_RS12200) or (CAETHG_RS08235)

2. Acetyl-CoA:formate C-acetyltransferase (rxn00157_c0), EC 2.3.1.54
   Pyruvate + CoA -> Formate + Acetyl-CoA  (cytosol)
   Genes: ((CAETHG_RS16075) or (CAETHG_RS03170) or (CAETHG_RS08860)) or ((CAETHG_RS08855) or (CAETHG_RS03165) or (CAETHG_RS16080))

3. (R)-Lactate:ferricytochrome-c 2-oxidoreductase (rxn00146_c0), EC 1.1.2.4
   2 Cytochrome c3+ + D-Lactate <-> 2 H+ + Pyruvate + 2 Cytochrome c2+  (cytosol)
   Genes: CAETHG_RS05500

4. ATP:pyruvate,orthophosphate phosphotransferase (rxn00151_c0), EC 2.7.9.1
   H+ + ATP + Pyruvate + Phosphate -> AMP + PPi + Phosphoenolpyruvate  (cytosol)
   Genes: CAETHG_RS14295

5. (S)-Malate:NADP+ oxidoreductase(oxaloacetate-decarboxylating) (rxn00159_c0), EC 1.1.1.38, 1.1.1.39
   L-Malate + NAD -> Pyruvate + CO2 + NADH  (cytosol)
   Genes: (CAETHG_RS02875) or (CAETHG_RS05035)

6. Glyoxylase III (rxn08659_c0), EC 4.2.1.130
   H2O + 2-Oxopropanal -> H+ + D-Lactate  (cytosol)
   Genes: (CAETHG_RS00305) and (CAETHG_RS01800)